Peptidoglycan biosynthesis - Chlamydia trachomatis L2b/795
KEGG pathway ctlb00550
Organism: Chlamydia trachomatis L2b/795 (Prokaryotes > Bacteria > Chlamydiota > Chlamydia)
The steps and any description are KEGG's general ones. This genome's genes are matched to them by orthology.
Class: Metabolism > Glycan biosynthesis and metabolism

[Reactions]
  UDP-N-acetyl-alpha-D-glucosamine => UDP-N-acetyl-3-(1-carboxyvinyl)-D-glucosamine. Phosphoenolpyruvate + UDP-N-acetyl-alpha-D-glucosamine <=> UDP-N-acetyl-3-(1-carboxyvinyl)-D-glucosamine + Orthophosphate (R00660, EC 2.5.1.7). Catalysed by UDP-N-acetylglucosamine 1-carboxyvinyltransferase: L2B795_00475.
  UDP-N-acetyl-3-(1-carboxyvinyl)-D-glucosamine => UDP-N-acetylmuramate. UDP-N-acetylmuramate + NAD+ <=> UDP-N-acetyl-3-(1-carboxyvinyl)-D-glucosamine + NADH + H+ (R03191, EC 1.3.1.98). Catalysed by UDP-N-acetylmuramate dehydrogenase: L2B795_00884.
  UDP-N-acetylmuramoyl-L-alanine => UDP-N-acetylmuramoyl-L-alanyl-D-glutamate. ATP + UDP-N-acetylmuramoyl-L-alanine + D-Glutamate <=> ADP + Orthophosphate + UDP-N-acetylmuramoyl-L-alanyl-D-glutamate (R02783, EC 6.3.2.9). Catalysed by UDP-N-acetylmuramoylalanine--D-glutamate ligase: L2B795_00806.
  UDP-N-acetylmuramoyl-L-alanyl-gamma-D-glutamyl-L-lysine + D-Alanyl-D-alanine => UDPMurNAc(oyl-L-Ala-D-gamma-Glu-L-Lys-D-Ala-D-Ala). ATP + UDP-N-acetylmuramoyl-L-alanyl-gamma-D-glutamyl-L-lysine + D-Alanyl-D-alanine <=> ADP + Orthophosphate + UDPMurNAc(oyl-L-Ala-D-gamma-Glu-L-Lys-D-Ala-D-Ala) (R04573, EC 6.3.2.10). Catalysed by UDP-N-acetylmuramoyl-tripeptide--D-alanyl-D-alanine ligase: L2B795_00804.
  UDPMurNAc(oyl-L-Ala-D-gamma-Glu-L-Lys-D-Ala-D-Ala) + di-trans,poly-cis-Undecaprenyl phosphate => MurAc(oyl-L-Ala-D-gamma-Glu-L-Lys-D-Ala-D-Ala)-diphospho-undecaprenol. UDPMurNAc(oyl-L-Ala-D-gamma-Glu-L-Lys-D-Ala-D-Ala) + di-trans,poly-cis-Undecaprenyl phosphate <=> UMP + MurAc(oyl-L-Ala-D-gamma-Glu-L-Lys-D-Ala-D-Ala)-diphospho-undecaprenol (R05629, EC 2.7.8.13). Catalysed by phospho-N-acetylmuramoyl-pentapeptide-transferase: L2B795_00805.
  MurAc(oyl-L-Ala-D-gamma-Glu-L-Lys-D-Ala-D-Ala)-diphospho-undecaprenol => Undecaprenyl-diphospho-N-acetylmuramoyl-(N-acetylglucosamine)-L-alanyl-gamma-D-glutamyl-L-lysyl-D-alanyl-D-alanine. MurAc(oyl-L-Ala-D-gamma-Glu-L-Lys-D-Ala-D-Ala)-diphospho-undecaprenol + UDP-N-acetyl-alpha-D-glucosamine <=> Undecaprenyl-diphospho-N-acetylmuramoyl-(N-acetylglucosamine)-L-alanyl-gamma-D-glutamyl-L-lysyl-D-alanyl-D-alanine + UDP (R05662, EC 2.4.1.227). Catalysed by UDP-N-acetylglucosamine--N-acetylmuramyl-(pentapeptide) pyrophosphoryl-undecaprenol N-acetylglucosamine transferase: L2B795_00809.
  UDP-N-acetylmuramoyl-L-alanyl-D-glutamate => UDP-N-acetylmuramoyl-L-alanyl-gamma-D-glutamyl-meso-2,6-diaminopimelate. ATP + UDP-N-acetylmuramoyl-L-alanyl-D-glutamate + meso-2,6-Diaminoheptanedioate <=> ADP + Orthophosphate + UDP-N-acetylmuramoyl-L-alanyl-gamma-D-glutamyl-meso-2,6-diaminopimelate (R02788, EC 6.3.2.13). Catalysed by UDP-N-acetylmuramoyl-L-alanyl-D-glutamate--2,6-diaminopimelate ligase: L2B795_00275.
  UDP-N-acetylmuramoyl-L-alanyl-gamma-D-glutamyl-meso-2,6-diaminopimelate + D-Alanyl-D-alanine => UDP-N-acetylmuramoyl-L-alanyl-D-glutamyl-6-carboxy-L-lysyl-D-alanyl-D-alanine. ATP + UDP-N-acetylmuramoyl-L-alanyl-gamma-D-glutamyl-meso-2,6-diaminopimelate + D-Alanyl-D-alanine <=> ADP + Orthophosphate + UDP-N-acetylmuramoyl-L-alanyl-D-glutamyl-6-carboxy-L-lysyl-D-alanyl-D-alanine (R04617, EC 6.3.2.10). Catalysed by UDP-N-acetylmuramoyl-tripeptide--D-alanyl-D-alanine ligase: L2B795_00804.
  UDP-N-acetylmuramoyl-L-alanyl-D-glutamyl-6-carboxy-L-lysyl-D-alanyl-D-alanine + di-trans,poly-cis-Undecaprenyl phosphate => Undecaprenyl-diphospho-N-acetylmuramoyl-L-alanyl-D-glutamyl-meso-2,6-diaminopimeloyl-D-alanyl-D-alanine. UDP-N-acetylmuramoyl-L-alanyl-D-glutamyl-6-carboxy-L-lysyl-D-alanyl-D-alanine + di-trans,poly-cis-Undecaprenyl phosphate <=> UMP + Undecaprenyl-diphospho-N-acetylmuramoyl-L-alanyl-D-glutamyl-meso-2,6-diaminopimeloyl-D-alanyl-D-alanine (R05630, EC 2.7.8.13). Catalysed by phospho-N-acetylmuramoyl-pentapeptide-transferase: L2B795_00805.
  Undecaprenyl-diphospho-N-acetylmuramoyl-L-alanyl-D-glutamyl-meso-2,6-diaminopimeloyl-D-alanyl-D-alanine => Undecaprenyl-diphospho-N-acetylmuramoyl-(N-acetylglucosamine)-L-alanyl-D-glutamyl-meso-2,6-diaminopimeloyl-D-alanyl-D-alanine. Undecaprenyl-diphospho-N-acetylmuramoyl-L-alanyl-D-glutamyl-meso-2,6-diaminopimeloyl-D-alanyl-D-alanine + UDP-N-acetyl-alpha-D-glucosamine <=> Undecaprenyl-diphospho-N-acetylmuramoyl-(N-acetylglucosamine)-L-alanyl-D-glutamyl-meso-2,6-diaminopimeloyl-D-alanyl-D-alanine + UDP (R05032, EC 2.4.1.227). Catalysed by UDP-N-acetylglucosamine--N-acetylmuramyl-(pentapeptide) pyrophosphoryl-undecaprenol N-acetylglucosamine transferase: L2B795_00809.
  UDP-N-acetyl-3-(1-carboxyvinyl)-D-glucosamine => UDP-N-acetylmuramate. UDP-N-acetylmuramate + NADP+ <=> UDP-N-acetyl-3-(1-carboxyvinyl)-D-glucosamine + NADPH + H+ (R03192, EC 1.3.1.98). Catalysed by UDP-N-acetylmuramate dehydrogenase: L2B795_00884.
  D-Alanine <=> D-Alanyl-D-alanine. ATP + 2 D-Alanine <=> ADP + Orthophosphate + D-Alanyl-D-alanine (R01150, EC 6.3.2.4). Catalysed by D-alanine-D-alanine ligase: L2B795_00810.
  trans,trans-Farnesyl diphosphate => di-trans,poly-cis-Undecaprenyl diphosphate. trans,trans-Farnesyl diphosphate + 8 Isopentenyl diphosphate <=> di-trans,poly-cis-Undecaprenyl diphosphate + 8 Diphosphate (R06447, EC 2.5.1.31). Catalysed by undecaprenyl diphosphate synthase: L2B795_00470.

[Other genes on the map]
  L2B795_00808: cell wall shape-determining protein [K03588; EC 2.4.99.28]
  L2B795_00766: cell wall shape-determining protein [K05837; EC 2.4.99.28]
  L2B795_00276: peptidoglycan synthase FtsI [K03587; EC 3.4.16.4]
  L2B795_00579: D-alanyl-D-alanine carboxypeptidase fraction C [K07258; EC 3.4.16.4]
